One subsystem of bsubtilis (hollowjellyfish0405/GEM-Analysis-gapseq-AlphaGEM-Zebrafish), a genome-scale metabolic model of an organism or community that the file does not name: 3 reactions and 9 genes.

1. 3-oxoadipate:NAD+ oxidoreductase, EC 1.3.1.32
   H+ + NADH + Maleylacetate -> NAD + 3-Oxoadipate  (cytosol)
   Genes: sp_O06478_O06478 or sp_O34660_O34660 or sp_P39634_P39634 or sp_P42236_P42236 or sp_P42412_P42412 or sp_P71016_P71016 or sp_P94358_P94358 or sp_P94391_P94391 or sp_P94428_P94428
   KEGG R02988; MetaNetX MNXR107871

2. 3-oxoadipate:NADP+ oxidoreductase, EC 1.3.1.32
   H+ + NADPH + Maleylacetate -> NADP + 3-Oxoadipate  (cytosol)
   Genes: sp_O06478_O06478 or sp_O34660_O34660 or sp_P39634_P39634 or sp_P42236_P42236 or sp_P42412_P42412 or sp_P71016_P71016 or sp_P94358_P94358 or sp_P94391_P94391 or sp_P94428_P94428
   KEGG R02989; MetaNetX MNXR107872

3. maleylacetate reductase, EC 1.3.1.32
   H+ + NADH + 5-Methylmaleylacetate -> NAD + 2-Methyl-3-oxoadipate  (cytosol)
   Genes: sp_O06478_O06478 or sp_O34660_O34660 or sp_P39634_P39634 or sp_P42236_P42236 or sp_P42412_P42412 or sp_P71016_P71016 or sp_P94358_P94358 or sp_P94391_P94391 or sp_P94428_P94428

Genes: sp_O06478_O06478, sp_O34660_O34660, sp_P39634_P39634, sp_P42236_P42236, sp_P42412_P42412, sp_P71016_P71016, sp_P94358_P94358, sp_P94391_P94391, sp_P94428_P94428

Subsystem: 4-chlorocatechol degradation